Path2Models BMID000000142783: Cysteine and methionine metabolism
Organism: Listeria monocytogenes SLCC2755
28 reactions and 23 genes.
The model assigns no subsystems; reactions are grouped by the KEGG pathway of their KEGG reaction, so a group may be only a fragment of its pathway. Arrows are two-way because the pipeline did not curate directions.

1. ATP:L-aspartate 4-phosphotransferase, EC 2.7.2.4
   ATP + L-aspartate(1-) <-> 4-phosphonato-L-aspartic acid(2-) + ADP  (intracellular)
   Genes: LMOSLCC2755_1227 or LMOSLCC2755_1441 or LMOSLCC2755_2379
   KEGG R00480

2. L-Aspartate-4-semialdehyde:NADP+ oxidoreductase (phosphorylating), EC 1.2.1.11
   H(+) + 4-phosphonato-L-aspartic acid(2-) + NADPH <-> L-aspartate 4-semialdehyde + NADP(+) + phosphate  (intracellular)
   Genes: LMOSLCC2755_1442
   KEGG R02291

3. L-Homoserine:NAD+ oxidoreductase, EC 1.1.1.3
   H(+) + NADH(2-) + L-aspartate 4-semialdehyde <-> L-homoserine zwitterion + NAD(+)  (intracellular)
   Genes: LMOSLCC2755_2553
   KEGG R01773

4. L-homoserine:NADP+ oxidoreductase, EC 1.1.1.3
   H(+) + L-aspartate 4-semialdehyde + NADPH <-> L-homoserine zwitterion + NADP(+)  (intracellular)
   Genes: LMOSLCC2755_2553
   KEGG R01775

5. Acetyl-CoA:L-homoserine O-acetyltransferase, EC 2.3.1.31
   CoA + O-acetyl-L-homoserine zwitterion <-> acetyl-CoA(4-) + L-homoserine zwitterion  (intracellular)
   Genes: LMOSLCC2755_0600
   KEGG R01776

6. acetyl-CoA:L-serine O-acetyltransferase, EC 2.3.1.30
   CoA + O-acetyl-L-serine zwitterion <-> acetyl-CoA(4-) + L-serine  (intracellular)
   Genes: LMOSLCC2755_0236
   KEGG R00586

7. L-Serine hydro-lyase, EC 4.3.1.17
   2-aminoacrylic acid + H2O <-> L-serine  (intracellular)
   Genes: LMOSLCC2755_1873 or LMOSLCC2755_1874
   KEGG R00590

8. 3-Mercaptolactate:NAD+ oxidoreductase, EC 1.1.1.27
   H(+) + NADH(2-) + 3-mercaptopyruvate <-> NAD(+) + 3-Mercaptolactate  (intracellular)
   Genes: LMOSLCC2755_0208 or LMOSLCC2755_1541 or LMOSLCC2755_1679
   KEGG R03104

9. Methylthioadenosine methylthioribohydrolase, EC 3.2.2.16, 3.2.2.9
   adenine + 5-S-methyl-5-thio-alpha-D-ribofuranose <-> 5'-S-methyl-5'-thioadenosine + H2O  (intracellular)
   Genes: LMOSLCC2755_1500
   KEGG R01401

10. L-cystathionine L-homocysteine-lyase (deaminating; pyruvate-forming), EC 4.4.1.8
   H2O + L-cystathionine dizwitterion <-> homocysteine zwitterion + NH4(+) + pyruvate  (intracellular)
   Genes: LMOSLCC2755_1691 or LMOSLCC2755_2375
   KEGG R01286

11. 5-Methyltetrahydropteroyltri-L-glutamate:L-homocysteine S-methyltransferase, EC 2.1.1.14
   homocysteine zwitterion + 5-methyltetrahydropteroyltri-L-glutamate(4-) <-> tetrahydropteroyltri-L-glutamate(4-) + L-methionine zwitterion  (intracellular)
   Genes: LMOSLCC2755_1693 or LMOSLCC2755_1690
   KEGG R04405

12. R07396, EC 2.6.1.2, 2.6.1.42, 2.6.1.5, 2.6.1.57, 2.6.1.6, 2.6.1.73
   4-methylthio-2-oxobutanoate + L-glutamate <-> 2-oxoglutarate + L-methionine zwitterion  (intracellular)
   Genes: LMOSLCC2755_0293
   KEGG R07396

13. L-cysteate:2-oxoglutarate aminotransferase, EC 2.6.1.1
   2-oxoglutarate + L-cysteate(1-) <-> 3-sulfonatopyruvate(2-) + L-glutamate  (intracellular)
   Genes: LMOSLCC2755_1957
   KEGG R02433

14. 3-sulfino-L-alanine:2-oxoglutarate aminotransferase, EC 2.6.1.-, 2.6.1.1
   2-oxoglutarate + 3-sulfino-L-alanine <-> 3-sulfinyl-pyruvate + L-glutamate  (intracellular)
   Genes: LMOSLCC2755_1957
   KEGG R02619

15. L-Cysteine:2-oxoglutarate aminotransferase, EC 2.6.1.1, 2.6.1.3
   2-oxoglutarate + L-cysteine zwitterion <-> 3-mercaptopyruvate + L-glutamate  (intracellular)
   Genes: LMOSLCC2755_1957
   KEGG R00895

16. L-cysteine:2-oxoglutarate aminotransferase, EC 2.6.1.1
   2-oxoglutarate + L-cysteine zwitterion <-> 3-mercaptopyruvate + glutamate(1-)  (intracellular)
   Genes: LMOSLCC2755_1957
   KEGG R00896

17. ATP:L-methionine S-adenosyltransferase, EC 2.5.1.6
   H2O + ATP + L-methionine zwitterion <-> diphosphate(3-) + S-adenosyl-L-methionine + phosphate  (intracellular)
   Genes: LMOSLCC2755_1676
   KEGG R00177

18. S-Adenosyl-L-methionine:L-homocysteine S-methyltransferase, EC 2.1.1.-, 2.1.1.10
   H(+) + S-adenosyl-L-homocysteine + L-methionine zwitterion <-> homocysteine zwitterion + S-adenosyl-L-methionine  (intracellular)
   Genes: LMOSLCC2755_1690 or LMOSLCC2755_1693
   KEGG R00650

19. S-(5-deoxy-D-ribos-5-yl)-L-homocysteine homocysteine-lyase [(4S)-4,5-dihydroxypentan-2,3-dione-forming], EC 4.4.1.21
   homocysteine zwitterion + (S)-4,5-dihydroxypentane-2,3-dione <-> S-(5-deoxy-D-ribos-5-yl)-L-homocysteine zwitterion  (intracellular)
   Genes: LMOSLCC2755_1291
   KEGG R01291

20. S-Adenosyl-L-homocysteine homocysteinylribohydrolase, EC 3.2.2.9
   adenine + S-(5-deoxy-D-ribos-5-yl)-L-homocysteine zwitterion <-> S-adenosyl-L-homocysteine + H2O  (intracellular)
   Genes: LMOSLCC2755_1500
   KEGG R00194

21. O-acetyl-L-homoserine:hydrogen sulfide S-(3-amino-3-carboxypropyl)transferase, EC 2.5.1.49, 4.2.99.10, 4.2.99.8
   O-acetyl-L-homoserine zwitterion + hydrogen sulfide <-> homocysteine zwitterion + acetate  (intracellular)
   Genes: LMOSLCC2755_0601
   KEGG R01287

22. O3-acetyl-L-serine:hydrogen-sulfide 2-amino-2-carboxyethyltransferase, EC 2.5.1.47, 2.5.1.49, 2.5.1.65, 4.2.99.8
   acetate + L-cysteine zwitterion <-> O-acetyl-L-serine zwitterion + hydrogen sulfide  (intracellular)
   Genes: LMOSLCC2755_0221
   KEGG R00897

23. L-Cysteine hydrogen-sulfide-lyase (deaminating; pyruvate-forming), EC 4.1.99.1, 4.4.1.1, 4.4.1.8
   H2O + L-cysteine zwitterion <-> H(+) + NH4(+) + pyruvate + hydrogen sulfide  (intracellular)
   Genes: LMOSLCC2755_1691 or LMOSLCC2755_2375
   KEGG R00782

24. L-Cystine L-Cysteine-lyase (deaminating), EC 4.4.1.1, 4.4.1.8
   H2O + L-cystine zwitterion <-> NH4(+) + pyruvate + 3-disulfanyl-L-alanine zwitterion  (intracellular)
   Genes: LMOSLCC2755_1691 or LMOSLCC2755_2375
   KEGG R02408

25. L-Methionine:oxygen oxidoreductase (deaminating), EC 1.4.3.2
   H2O + dioxygen + L-methionine zwitterion <-> NH4(+) + hydrogen peroxide + 4-methylthio-2-oxobutanoate  (intracellular)
   Genes: LMOSLCC2755_0293
   KEGG R00648

26. O-acetyl-L-homoserine acetate-lyase (L-homocysteine forming), EC 2.5.1.49
   H(+) + thioredoxin + trioxidosulfanidosulfate(1-) + O-acetyl-L-homoserine zwitterion <-> homocysteine zwitterion + thioredoxin disulfide + acetate + HSO(3)(-)  (intracellular)
   Genes: LMOSLCC2755_0601
   KEGG R02026

27. 5-Methyltetrahydrofolate:L-homocysteine S-methyltransferase, EC 2.1.1.13, 2.1.1.14
   L-methionine zwitterion + (6S)-5,6,7,8-tetrahydrofolate <-> homocysteine zwitterion + 5-methyltetrahydrofolate(2-)  (intracellular)
   Genes: LMOSLCC2755_1690 or LMOSLCC2755_1693
   KEGG R00946

28. Trimethylaminoacetate:L-homosysteine S-methyltransferase, EC 2.1.1.5
   homocysteine zwitterion + betaine <-> N,N-dimethylglycine zwitterion + L-methionine zwitterion  (intracellular)
   Genes: LMOSLCC2755_1690 or LMOSLCC2755_1693
   KEGG R02821